# Apolipoprotein E (gene APOE, UniProt P02649, HMDBP01986, locus 19q13.2); also called Apo-E (part 16 of 36)

Organism: Homo sapiens

## Associated metabolites
TG(16:1(9Z)/16:1(9Z)/20:5(5Z,8Z,11Z,14Z,17Z)) (PMID 22347399); TG(16:1(9Z)/16:1(9Z)/22:5(7Z,10Z,13Z,16Z,19Z)) (PMID 22347399); TG(16:1(9Z)/16:1(9Z)/22:6(4Z,7Z,10Z,13Z,16Z,19Z)) (PMID 22347399); TG(16:1(9Z)/16:1(9Z)/O-18:0) (PMID 22347399); TG(16:1(9Z)/18:1(11Z)/16:1(9Z)) (PMID 22347399); TG(16:1(9Z)/18:1(11Z)/18:1(11Z)) (PMID 22347399); TG(16:1(9Z)/18:1(11Z)/18:1(9Z)) (PMID 22347399); TG(16:1(9Z)/18:1(11Z)/20:1(11Z)) (PMID 22347399); TG(16:1(9Z)/18:1(11Z)/20:3(5Z,8Z,11Z)) (PMID 22347399); TG(16:1(9Z)/18:1(11Z)/22:1(13Z)) (PMID 22347399); TG(16:1(9Z)/18:1(11Z)/24:1(15Z)) (PMID 22347399); TG(16:1(9Z)/18:1(11Z)/18:2(9Z,12Z)) (PMID 22347399); TG(16:1(9Z)/18:1(11Z)/18:3(6Z,9Z,12Z)) (PMID 22347399); TG(16:1(9Z)/18:1(11Z)/20:2n6) (PMID 22347399); TG(16:1(9Z)/18:1(11Z)/20:3n6) (PMID 22347399); TG(16:1(9Z)/18:1(11Z)/20:4(5Z,8Z,11Z,14Z)) (PMID 22347399); TG(16:1(9Z)/18:1(11Z)/22:2(13Z,16Z)) (PMID 22347399); TG(16:1(9Z)/18:1(11Z)/22:4(7Z,10Z,13Z,16Z)) (PMID 22347399); TG(16:1(9Z)/18:1(11Z)/22:5(4Z,7Z,10Z,13Z,16Z)) (PMID 22347399); TG(16:1(9Z)/18:1(11Z)/18:3(9Z,12Z,15Z)) (PMID 22347399); TG(16:1(9Z)/18:1(11Z)/18:4(6Z,9Z,12Z,15Z)) (PMID 22347399); TG(16:1(9Z)/18:1(11Z)/20:4(8Z,11Z,14Z,17Z)) (PMID 22347399); TG(16:1(9Z)/18:1(11Z)/20:5(5Z,8Z,11Z,14Z,17Z)) (PMID 22347399); TG(16:1(9Z)/18:1(11Z)/22:5(7Z,10Z,13Z,16Z,19Z)) (PMID 22347399); TG(16:1(9Z)/18:1(11Z)/22:6(4Z,7Z,10Z,13Z,16Z,19Z)) (PMID 22347399); TG(16:1(9Z)/18:1(11Z)/O-18:0) (PMID 22347399); TG(16:1(9Z)/18:1(9Z)/16:1(9Z)) (PMID 22347399); TG(16:1(9Z)/18:1(9Z)/18:1(11Z)) (PMID 22347399); TG(16:1(9Z)/18:1(9Z)/20:3(5Z,8Z,11Z)) (PMID 22347399); TG(16:1(9Z)/18:1(9Z)/22:1(13Z)) (PMID 22347399); TG(16:1(9Z)/18:1(9Z)/24:1(15Z)) (PMID 22347399); TG(16:1(9Z)/18:1(9Z)/18:3(6Z,9Z,12Z)) (PMID 22347399); TG(16:1(9Z)/18:1(9Z)/20:2n6) (PMID 22347399); TG(16:1(9Z)/18:1(9Z)/20:3n6) (PMID 22347399); TG(16:1(9Z)/18:1(9Z)/22:2(13Z,16Z)) (PMID 22347399); TG(16:1(9Z)/18:1(9Z)/22:4(7Z,10Z,13Z,16Z)) (PMID 22347399); TG(16:1(9Z)/18:1(9Z)/22:5(4Z,7Z,10Z,13Z,16Z)) (PMID 22347399); TG(16:1(9Z)/18:1(9Z)/18:3(9Z,12Z,15Z)) (PMID 22347399); TG(16:1(9Z)/18:1(9Z)/18:4(6Z,9Z,12Z,15Z)) (PMID 22347399); TG(16:1(9Z)/18:1(9Z)/20:4(8Z,11Z,14Z,17Z)) (PMID 22347399); TG(16:1(9Z)/18:1(9Z)/20:5(5Z,8Z,11Z,14Z,17Z)) (PMID 22347399); TG(16:1(9Z)/18:1(9Z)/22:5(7Z,10Z,13Z,16Z,19Z)) (PMID 22347399); TG(16:1(9Z)/18:1(9Z)/22:6(4Z,7Z,10Z,13Z,16Z,19Z)) (PMID 22347399); TG(16:1(9Z)/18:1(9Z)/O-18:0) (PMID 22347399); TG(16:1(9Z)/20:1(11Z)/16:1(9Z)) (PMID 22347399); TG(16:1(9Z)/20:1(11Z)/18:1(11Z)) (PMID 22347399); TG(16:1(9Z)/20:1(11Z)/18:1(9Z)) (PMID 22347399); TG(16:1(9Z)/20:1(11Z)/20:3(5Z,8Z,11Z)) (PMID 22347399); TG(16:1(9Z)/20:1(11Z)/22:1(13Z)) (PMID 22347399); TG(16:1(9Z)/20:1(11Z)/24:1(15Z)) (PMID 22347399); TG(16:1(9Z)/20:1(11Z)/18:2(9Z,12Z)) (PMID 22347399); TG(16:1(9Z)/20:1(11Z)/18:3(6Z,9Z,12Z)) (PMID 22347399); TG(16:1(9Z)/20:1(11Z)/20:2n6) (PMID 22347399); TG(16:1(9Z)/20:1(11Z)/20:3n6) (PMID 22347399); TG(16:1(9Z)/20:1(11Z)/22:2(13Z,16Z)) (PMID 22347399); TG(16:1(9Z)/20:1(11Z)/22:4(7Z,10Z,13Z,16Z)) (PMID 22347399); TG(16:1(9Z)/20:1(11Z)/22:5(4Z,7Z,10Z,13Z,16Z)) (PMID 22347399); TG(16:1(9Z)/20:1(11Z)/18:3(9Z,12Z,15Z)) (PMID 22347399); TG(16:1(9Z)/20:1(11Z)/18:4(6Z,9Z,12Z,15Z)) (PMID 22347399); TG(16:1(9Z)/20:1(11Z)/20:4(8Z,11Z,14Z,17Z)) (PMID 22347399); TG(16:1(9Z)/20:1(11Z)/20:5(5Z,8Z,11Z,14Z,17Z)) (PMID 22347399); TG(16:1(9Z)/20:1(11Z)/22:5(7Z,10Z,13Z,16Z,19Z)) (PMID 22347399); TG(16:1(9Z)/20:1(11Z)/22:6(4Z,7Z,10Z,13Z,16Z,19Z)) (PMID 22347399); TG(16:1(9Z)/20:1(11Z)/O-18:0) (PMID 22347399); TG(16:1(9Z)/20:3(5Z,8Z,11Z)/16:1(9Z)) (PMID 22347399); TG(16:1(9Z)/20:3(5Z,8Z,11Z)/18:1(11Z)) (PMID 22347399); TG(16:1(9Z)/20:3(5Z,8Z,11Z)/18:1(9Z)) (PMID 22347399); TG(16:1(9Z)/20:3(5Z,8Z,11Z)/20:1(11Z)) (PMID 22347399); TG(16:1(9Z)/20:3(5Z,8Z,11Z)/20:3(5Z,8Z,11Z)) (PMID 22347399); TG(16:1(9Z)/20:3(5Z,8Z,11Z)/22:1(13Z)) (PMID 22347399); TG(16:1(9Z)/20:3(5Z,8Z,11Z)/24:1(15Z)) (PMID 22347399); TG(16:1(9Z)/20:3(5Z,8Z,11Z)/18:2(9Z,12Z)) (PMID 22347399); TG(16:1(9Z)/20:3(5Z,8Z,11Z)/18:3(6Z,9Z,12Z)) (PMID 22347399); TG(16:1(9Z)/20:3(5Z,8Z,11Z)/20:2n6) (PMID 22347399); TG(16:1(9Z)/20:3(5Z,8Z,11Z)/20:3n6) (PMID 22347399); TG(16:1(9Z)/20:3(5Z,8Z,11Z)/20:4(5Z,8Z,11Z,14Z)) (PMID 22347399); TG(16:1(9Z)/20:3(5Z,8Z,11Z)/22:2(13Z,16Z)) (PMID 22347399); TG(16:1(9Z)/20:3(5Z,8Z,11Z)/22:4(7Z,10Z,13Z,16Z)) (PMID 22347399); TG(16:1(9Z)/20:3(5Z,8Z,11Z)/22:5(4Z,7Z,10Z,13Z,16Z)) (PMID 22347399); TG(16:1(9Z)/20:3(5Z,8Z,11Z)/18:3(9Z,12Z,15Z)) (PMID 22347399); TG(16:1(9Z)/20:3(5Z,8Z,11Z)/18:4(6Z,9Z,12Z,15Z)) (PMID 22347399); TG(16:1(9Z)/20:3(5Z,8Z,11Z)/20:4(8Z,11Z,14Z,17Z)) (PMID 22347399); TG(16:1(9Z)/20:3(5Z,8Z,11Z)/20:5(5Z,8Z,11Z,14Z,17Z)) (PMID 22347399); TG(16:1(9Z)/20:3(5Z,8Z,11Z)/22:5(7Z,10Z,13Z,16Z,19Z)) (PMID 22347399); TG(16:1(9Z)/20:3(5Z,8Z,11Z)/22:6(4Z,7Z,10Z,13Z,16Z,19Z)) (PMID 22347399); TG(16:1(9Z)/20:3(5Z,8Z,11Z)/O-18:0) (PMID 22347399); TG(16:1(9Z)/22:1(13Z)/16:1(9Z)) (PMID 22347399); TG(16:1(9Z)/22:1(13Z)/18:1(11Z)) (PMID 22347399); TG(16:1(9Z)/22:1(13Z)/18:1(9Z)) (PMID 22347399); TG(16:1(9Z)/22:1(13Z)/20:1(11Z)) (PMID 22347399); TG(16:1(9Z)/22:1(13Z)/20:3(5Z,8Z,11Z)) (PMID 22347399); TG(16:1(9Z)/22:1(13Z)/22:1(13Z)) (PMID 22347399); TG(16:1(9Z)/22:1(13Z)/24:1(15Z)) (PMID 22347399); TG(16:1(9Z)/22:1(13Z)/18:2(9Z,12Z)) (PMID 22347399); TG(16:1(9Z)/22:1(13Z)/18:3(6Z,9Z,12Z)) (PMID 22347399); TG(16:1(9Z)/22:1(13Z)/20:2n6) (PMID 22347399); TG(16:1(9Z)/22:1(13Z)/20:3n6) (PMID 22347399); TG(16:1(9Z)/22:1(13Z)/20:4(5Z,8Z,11Z,14Z)) (PMID 22347399); TG(16:1(9Z)/22:1(13Z)/22:2(13Z,16Z)) (PMID 22347399); TG(16:1(9Z)/22:1(13Z)/22:4(7Z,10Z,13Z,16Z)) (PMID 22347399); TG(16:1(9Z)/22:1(13Z)/22:5(4Z,7Z,10Z,13Z,16Z)) (PMID 22347399); TG(16:1(9Z)/22:1(13Z)/18:3(9Z,12Z,15Z)) (PMID 22347399); TG(16:1(9Z)/22:1(13Z)/18:4(6Z,9Z,12Z,15Z)) (PMID 22347399); TG(16:1(9Z)/22:1(13Z)/20:4(8Z,11Z,14Z,17Z)) (PMID 22347399); TG(16:1(9Z)/22:1(13Z)/20:5(5Z,8Z,11Z,14Z,17Z)) (PMID 22347399); TG(16:1(9Z)/22:1(13Z)/22:5(7Z,10Z,13Z,16Z,19Z)) (PMID 22347399); TG(16:1(9Z)/22:1(13Z)/22:6(4Z,7Z,10Z,13Z,16Z,19Z)) (PMID 22347399); TG(16:1(9Z)/22:1(13Z)/O-18:0) (PMID 22347399); TG(16:1(9Z)/24:1(15Z)/16:1(9Z)) (PMID 22347399); TG(16:1(9Z)/24:1(15Z)/18:1(11Z)) (PMID 22347399); TG(16:1(9Z)/24:1(15Z)/18:1(9Z)) (PMID 22347399); TG(16:1(9Z)/24:1(15Z)/20:1(11Z)) (PMID 22347399); TG(16:1(9Z)/24:1(15Z)/20:3(5Z,8Z,11Z)) (PMID 22347399); TG(16:1(9Z)/24:1(15Z)/22:1(13Z)) (PMID 22347399); TG(16:1(9Z)/24:1(15Z)/24:1(15Z)) (PMID 22347399); TG(16:1(9Z)/24:1(15Z)/18:2(9Z,12Z)) (PMID 22347399); TG(16:1(9Z)/24:1(15Z)/18:3(6Z,9Z,12Z)) (PMID 22347399); TG(16:1(9Z)/24:1(15Z)/20:2n6) (PMID 22347399); TG(16:1(9Z)/24:1(15Z)/20:3n6) (PMID 22347399); TG(16:1(9Z)/24:1(15Z)/20:4(5Z,8Z,11Z,14Z)) (PMID 22347399); TG(16:1(9Z)/24:1(15Z)/22:2(13Z,16Z)) (PMID 22347399); TG(16:1(9Z)/24:1(15Z)/22:4(7Z,10Z,13Z,16Z)) (PMID 22347399); TG(16:1(9Z)/24:1(15Z)/22:5(4Z,7Z,10Z,13Z,16Z)) (PMID 22347399); TG(16:1(9Z)/24:1(15Z)/18:3(9Z,12Z,15Z)) (PMID 22347399); TG(16:1(9Z)/24:1(15Z)/18:4(6Z,9Z,12Z,15Z)) (PMID 22347399); TG(16:1(9Z)/24:1(15Z)/20:4(8Z,11Z,14Z,17Z)) (PMID 22347399); TG(16:1(9Z)/24:1(15Z)/20:5(5Z,8Z,11Z,14Z,17Z)) (PMID 22347399); TG(16:1(9Z)/24:1(15Z)/22:5(7Z,10Z,13Z,16Z,19Z)) (PMID 22347399); TG(16:1(9Z)/24:1(15Z)/22:6(4Z,7Z,10Z,13Z,16Z,19Z)) (PMID 22347399); TG(16:1(9Z)/24:1(15Z)/O-18:0) (PMID 22347399); TG(16:1(9Z)/18:2(9Z,12Z)/16:1(9Z)) (PMID 22347399); TG(16:1(9Z)/18:2(9Z,12Z)/18:1(11Z)) (PMID 22347399); TG(16:1(9Z)/18:2(9Z,12Z)/18:1(9Z)) (PMID 22347399); TG(16:1(9Z)/18:2(9Z,12Z)/20:3(5Z,8Z,11Z)) (PMID 22347399); TG(16:1(9Z)/18:2(9Z,12Z)/22:1(13Z)) (PMID 22347399); TG(16:1(9Z)/18:2(9Z,12Z)/24:1(15Z)) (PMID 22347399); TG(16:1(9Z)/18:2(9Z,12Z)/18:3(6Z,9Z,12Z)) (PMID 22347399); TG(16:1(9Z)/18:2(9Z,12Z)/20:2n6) (PMID 22347399); TG(16:1(9Z)/18:2(9Z,12Z)/20:3n6) (PMID 22347399); TG(16:1(9Z)/18:2(9Z,12Z)/22:2(13Z,16Z)) (PMID 22347399); TG(16:1(9Z)/18:2(9Z,12Z)/22:4(7Z,10Z,13Z,16Z)) (PMID 22347399); TG(16:1(9Z)/18:2(9Z,12Z)/22:5(4Z,7Z,10Z,13Z,16Z)) (PMID 22347399); TG(16:1(9Z)/18:2(9Z,12Z)/18:3(9Z,12Z,15Z)) (PMID 22347399); TG(16:1(9Z)/18:2(9Z,12Z)/18:4(6Z,9Z,12Z,15Z)) (PMID 22347399); TG(16:1(9Z)/18:2(9Z,12Z)/20:4(8Z,11Z,14Z,17Z)) (PMID 22347399); TG(16:1(9Z)/18:2(9Z,12Z)/20:5(5Z,8Z,11Z,14Z,17Z)) (PMID 22347399); TG(16:1(9Z)/18:2(9Z,12Z)/22:5(7Z,10Z,13Z,16Z,19Z)) (PMID 22347399); TG(16:1(9Z)/18:2(9Z,12Z)/22:6(4Z,7Z,10Z,13Z,16Z,19Z)) (PMID 22347399); TG(16:1(9Z)/18:2(9Z,12Z)/O-18:0) (PMID 22347399); TG(16:1(9Z)/18:3(6Z,9Z,12Z)/16:1(9Z)) (PMID 22347399); TG(16:1(9Z)/18:3(6Z,9Z,12Z)/18:1(11Z)) (PMID 22347399); TG(16:1(9Z)/18:3(6Z,9Z,12Z)/18:1(9Z)) (PMID 22347399); TG(16:1(9Z)/18:3(6Z,9Z,12Z)/20:1(11Z)) (PMID 22347399); TG(16:1(9Z)/18:3(6Z,9Z,12Z)/20:3(5Z,8Z,11Z)) (PMID 22347399); TG(16:1(9Z)/18:3(6Z,9Z,12Z)/22:1(13Z)) (PMID 22347399); TG(16:1(9Z)/18:3(6Z,9Z,12Z)/24:1(15Z)) (PMID 22347399); TG(16:1(9Z)/18:3(6Z,9Z,12Z)/18:2(9Z,12Z)) (PMID 22347399); TG(16:1(9Z)/18:3(6Z,9Z,12Z)/18:3(6Z,9Z,12Z)) (PMID 22347399); TG(16:1(9Z)/18:3(6Z,9Z,12Z)/20:2n6) (PMID 22347399); TG(16:1(9Z)/18:3(6Z,9Z,12Z)/20:3n6) (PMID 22347399); TG(16:1(9Z)/18:3(6Z,9Z,12Z)/20:4(5Z,8Z,11Z,14Z)) (PMID 22347399); TG(16:1(9Z)/18:3(6Z,9Z,12Z)/22:2(13Z,16Z)) (PMID 22347399); TG(16:1(9Z)/18:3(6Z,9Z,12Z)/22:4(7Z,10Z,13Z,16Z)) (PMID 22347399); TG(16:1(9Z)/18:3(6Z,9Z,12Z)/22:5(4Z,7Z,10Z,13Z,16Z)) (PMID 22347399); TG(16:1(9Z)/18:3(6Z,9Z,12Z)/18:3(9Z,12Z,15Z)) (PMID 22347399); TG(16:1(9Z)/18:3(6Z,9Z,12Z)/18:4(6Z,9Z,12Z,15Z)) (PMID 22347399); TG(16:1(9Z)/18:3(6Z,9Z,12Z)/20:4(8Z,11Z,14Z,17Z)) (PMID 22347399); TG(16:1(9Z)/18:3(6Z,9Z,12Z)/20:5(5Z,8Z,11Z,14Z,17Z)) (PMID 22347399); TG(16:1(9Z)/18:3(6Z,9Z,12Z)/22:5(7Z,10Z,13Z,16Z,19Z)) (PMID 22347399); TG(16:1(9Z)/18:3(6Z,9Z,12Z)/22:6(4Z,7Z,10Z,13Z,16Z,19Z)) (PMID 22347399); TG(16:1(9Z)/18:3(6Z,9Z,12Z)/O-18:0) (PMID 22347399); TG(16:1(9Z)/20:2n6/16:1(9Z)) (PMID 22347399); TG(16:1(9Z)/20:2n6/18:1(11Z)) (PMID 22347399); TG(16:1(9Z)/20:2n6/18:1(9Z)) (PMID 22347399); TG(16:1(9Z)/20:2n6/20:1(11Z)) (PMID 22347399); TG(16:1(9Z)/20:2n6/20:3(5Z,8Z,11Z)) (PMID 22347399); TG(16:1(9Z)/20:2n6/22:1(13Z)) (PMID 22347399); TG(16:1(9Z)/20:2n6/24:1(15Z)) (PMID 22347399); TG(16:1(9Z)/20:2n6/18:2(9Z,12Z)) (PMID 22347399); TG(16:1(9Z)/20:2n6/18:3(6Z,9Z,12Z)) (PMID 22347399); TG(16:1(9Z)/20:2n6/20:2n6) (PMID 22347399); TG(16:1(9Z)/20:2n6/20:3n6) (PMID 22347399); TG(16:1(9Z)/20:2n6/20:4(5Z,8Z,11Z,14Z)) (PMID 22347399); TG(16:1(9Z)/20:2n6/22:2(13Z,16Z)) (PMID 22347399); TG(16:1(9Z)/20:2n6/22:4(7Z,10Z,13Z,16Z)) (PMID 22347399); TG(16:1(9Z)/20:2n6/22:5(4Z,7Z,10Z,13Z,16Z)) (PMID 22347399); TG(16:1(9Z)/20:2n6/18:3(9Z,12Z,15Z)) (PMID 22347399); TG(16:1(9Z)/20:2n6/18:4(6Z,9Z,12Z,15Z)) (PMID 22347399); TG(16:1(9Z)/20:2n6/20:4(8Z,11Z,14Z,17Z)) (PMID 22347399); TG(16:1(9Z)/20:2n6/20:5(5Z,8Z,11Z,14Z,17Z)) (PMID 22347399); TG(16:1(9Z)/20:2n6/22:5(7Z,10Z,13Z,16Z,19Z)) (PMID 22347399); TG(16:1(9Z)/20:2n6/22:6(4Z,7Z,10Z,13Z,16Z,19Z)) (PMID 22347399); TG(16:1(9Z)/20:2n6/O-18:0) (PMID 22347399); TG(16:1(9Z)/20:3n6/16:1(9Z)) (PMID 22347399); TG(16:1(9Z)/20:3n6/18:1(11Z)) (PMID 22347399); TG(16:1(9Z)/20:3n6/18:1(9Z)) (PMID 22347399); TG(16:1(9Z)/20:3n6/20:1(11Z)) (PMID 22347399); TG(16:1(9Z)/20:3n6/20:3(5Z,8Z,11Z)) (PMID 22347399); TG(16:1(9Z)/20:3n6/22:1(13Z)) (PMID 22347399); TG(16:1(9Z)/20:3n6/24:1(15Z)) (PMID 22347399); TG(16:1(9Z)/20:3n6/18:2(9Z,12Z)) (PMID 22347399); TG(16:1(9Z)/20:3n6/18:3(6Z,9Z,12Z)) (PMID 22347399); TG(16:1(9Z)/20:3n6/20:2n6) (PMID 22347399); TG(16:1(9Z)/20:3n6/20:3n6) (PMID 22347399); TG(16:1(9Z)/20:3n6/20:4(5Z,8Z,11Z,14Z)) (PMID 22347399); TG(16:1(9Z)/20:3n6/22:2(13Z,16Z)) (PMID 22347399); TG(16:1(9Z)/20:3n6/22:4(7Z,10Z,13Z,16Z)) (PMID 22347399); TG(16:1(9Z)/20:3n6/22:5(4Z,7Z,10Z,13Z,16Z)) (PMID 22347399); TG(16:1(9Z)/20:3n6/18:3(9Z,12Z,15Z)) (PMID 22347399); TG(16:1(9Z)/20:3n6/18:4(6Z,9Z,12Z,15Z)) (PMID 22347399); TG(16:1(9Z)/20:3n6/20:4(8Z,11Z,14Z,17Z)) (PMID 22347399); TG(16:1(9Z)/20:3n6/20:5(5Z,8Z,11Z,14Z,17Z)) (PMID 22347399); TG(16:1(9Z)/20:3n6/22:5(7Z,10Z,13Z,16Z,19Z)) (PMID 22347399); TG(16:1(9Z)/20:3n6/22:6(4Z,7Z,10Z,13Z,16Z,19Z)) (PMID 22347399); TG(16:1(9Z)/20:3n6/O-18:0) (PMID 22347399); TG(16:1(9Z)/20:4(5Z,8Z,11Z,14Z)/16:1(9Z)) (PMID 22347399); TG(16:1(9Z)/20:4(5Z,8Z,11Z,14Z)/18:1(11Z)) (PMID 22347399); TG(16:1(9Z)/20:4(5Z,8Z,11Z,14Z)/18:1(9Z)) (PMID 22347399); TG(16:1(9Z)/20:4(5Z,8Z,11Z,14Z)/20:1(11Z)) (PMID 22347399); TG(16:1(9Z)/20:4(5Z,8Z,11Z,14Z)/20:3(5Z,8Z,11Z)) (PMID 22347399); TG(16:1(9Z)/20:4(5Z,8Z,11Z,14Z)/22:1(13Z)) (PMID 22347399); TG(16:1(9Z)/20:4(5Z,8Z,11Z,14Z)/24:1(15Z)) (PMID 22347399); TG(16:1(9Z)/20:4(5Z,8Z,11Z,14Z)/18:2(9Z,12Z)) (PMID 22347399); TG(16:1(9Z)/20:4(5Z,8Z,11Z,14Z)/18:3(6Z,9Z,12Z)) (PMID 22347399); TG(16:1(9Z)/20:4(5Z,8Z,11Z,14Z)/20:2n6) (PMID 22347399); TG(16:1(9Z)/20:4(5Z,8Z,11Z,14Z)/20:3n6) (PMID 22347399); TG(16:1(9Z)/20:4(5Z,8Z,11Z,14Z)/22:2(13Z,16Z)) (PMID 22347399); TG(16:1(9Z)/20:4(5Z,8Z,11Z,14Z)/22:4(7Z,10Z,13Z,16Z)) (PMID 22347399); TG(16:1(9Z)/20:4(5Z,8Z,11Z,14Z)/22:5(4Z,7Z,10Z,13Z,16Z)) (PMID 22347399); TG(16:1(9Z)/20:4(5Z,8Z,11Z,14Z)/18:3(9Z,12Z,15Z)) (PMID 22347399); TG(16:1(9Z)/20:4(5Z,8Z,11Z,14Z)/18:4(6Z,9Z,12Z,15Z)) (PMID 22347399); TG(16:1(9Z)/20:4(5Z,8Z,11Z,14Z)/20:4(8Z,11Z,14Z,17Z)) (PMID 22347399); TG(16:1(9Z)/20:4(5Z,8Z,11Z,14Z)/20:5(5Z,8Z,11Z,14Z,17Z)) (PMID 22347399); TG(16:1(9Z)/20:4(5Z,8Z,11Z,14Z)/22:5(7Z,10Z,13Z,16Z,19Z)) (PMID 22347399); TG(16:1(9Z)/20:4(5Z,8Z,11Z,14Z)/22:6(4Z,7Z,10Z,13Z,16Z,19Z)) (PMID 22347399); TG(16:1(9Z)/20:4(5Z,8Z,11Z,14Z)/O-18:0) (PMID 22347399); TG(16:1(9Z)/22:2(13Z,16Z)/16:1(9Z)) (PMID 22347399); TG(16:1(9Z)/22:2(13Z,16Z)/18:1(11Z)) (PMID 22347399); TG(16:1(9Z)/22:2(13Z,16Z)/18:1(9Z)) (PMID 22347399); TG(16:1(9Z)/22:2(13Z,16Z)/20:1(11Z)) (PMID 22347399); TG(16:1(9Z)/22:2(13Z,16Z)/20:3(5Z,8Z,11Z)) (PMID 22347399); TG(16:1(9Z)/22:2(13Z,16Z)/22:1(13Z)) (PMID 22347399); TG(16:1(9Z)/22:2(13Z,16Z)/24:1(15Z)) (PMID 22347399); TG(16:1(9Z)/22:2(13Z,16Z)/18:2(9Z,12Z)) (PMID 22347399); TG(16:1(9Z)/22:2(13Z,16Z)/18:3(6Z,9Z,12Z)) (PMID 22347399); TG(16:1(9Z)/22:2(13Z,16Z)/20:2n6) (PMID 22347399); TG(16:1(9Z)/22:2(13Z,16Z)/20:3n6) (PMID 22347399); TG(16:1(9Z)/22:2(13Z,16Z)/20:4(5Z,8Z,11Z,14Z)) (PMID 22347399); TG(16:1(9Z)/22:2(13Z,16Z)/22:2(13Z,16Z)) (PMID 22347399); TG(16:1(9Z)/22:2(13Z,16Z)/22:4(7Z,10Z,13Z,16Z)) (PMID 22347399); TG(16:1(9Z)/22:2(13Z,16Z)/22:5(4Z,7Z,10Z,13Z,16Z)) (PMID 22347399); TG(16:1(9Z)/22:2(13Z,16Z)/18:3(9Z,12Z,15Z)) (PMID 22347399); TG(16:1(9Z)/22:2(13Z,16Z)/18:4(6Z,9Z,12Z,15Z)) (PMID 22347399); TG(16:1(9Z)/22:2(13Z,16Z)/20:4(8Z,11Z,14Z,17Z)) (PMID 22347399); TG(16:1(9Z)/22:2(13Z,16Z)/20:5(5Z,8Z,11Z,14Z,17Z)) (PMID 22347399); TG(16:1(9Z)/22:2(13Z,16Z)/22:5(7Z,10Z,13Z,16Z,19Z)) (PMID 22347399); TG(16:1(9Z)/22:2(13Z,16Z)/22:6(4Z,7Z,10Z,13Z,16Z,19Z)) (PMID 22347399); TG(16:1(9Z)/22:2(13Z,16Z)/O-18:0) (PMID 22347399); TG(16:1(9Z)/22:4(7Z,10Z,13Z,16Z)/16:1(9Z)) (PMID 22347399); TG(16:1(9Z)/22:4(7Z,10Z,13Z,16Z)/18:1(11Z)) (PMID 22347399); TG(16:1(9Z)/22:4(7Z,10Z,13Z,16Z)/18:1(9Z)) (PMID 22347399); TG(16:1(9Z)/22:4(7Z,10Z,13Z,16Z)/20:1(11Z)) (PMID 22347399); TG(16:1(9Z)/22:4(7Z,10Z,13Z,16Z)/20:3(5Z,8Z,11Z)) (PMID 22347399); TG(16:1(9Z)/22:4(7Z,10Z,13Z,16Z)/22:1(13Z)) (PMID 22347399); TG(16:1(9Z)/22:4(7Z,10Z,13Z,16Z)/24:1(15Z)) (PMID 22347399); TG(16:1(9Z)/22:4(7Z,10Z,13Z,16Z)/18:2(9Z,12Z)) (PMID 22347399); TG(16:1(9Z)/22:4(7Z,10Z,13Z,16Z)/18:3(6Z,9Z,12Z)) (PMID 22347399); TG(16:1(9Z)/22:4(7Z,10Z,13Z,16Z)/20:2n6) (PMID 22347399); TG(16:1(9Z)/22:4(7Z,10Z,13Z,16Z)/20:3n6) (PMID 22347399); TG(16:1(9Z)/22:4(7Z,10Z,13Z,16Z)/20:4(5Z,8Z,11Z,14Z)) (PMID 22347399); TG(16:1(9Z)/22:4(7Z,10Z,13Z,16Z)/22:2(13Z,16Z)) (PMID 22347399); TG(16:1(9Z)/22:4(7Z,10Z,13Z,16Z)/22:4(7Z,10Z,13Z,16Z)) (PMID 22347399); TG(16:1(9Z)/22:4(7Z,10Z,13Z,16Z)/22:5(4Z,7Z,10Z,13Z,16Z)) (PMID 22347399); TG(16:1(9Z)/22:4(7Z,10Z,13Z,16Z)/18:3(9Z,12Z,15Z)) (PMID 22347399); TG(16:1(9Z)/22:4(7Z,10Z,13Z,16Z)/18:4(6Z,9Z,12Z,15Z)) (PMID 22347399); TG(16:1(9Z)/22:4(7Z,10Z,13Z,16Z)/20:4(8Z,11Z,14Z,17Z)) (PMID 22347399); TG(16:1(9Z)/22:4(7Z,10Z,13Z,16Z)/20:5(5Z,8Z,11Z,14Z,17Z)) (PMID 22347399); TG(16:1(9Z)/22:4(7Z,10Z,13Z,16Z)/22:5(7Z,10Z,13Z,16Z,19Z)) (PMID 22347399); TG(16:1(9Z)/22:4(7Z,10Z,13Z,16Z)/22:6(4Z,7Z,10Z,13Z,16Z,19Z)) (PMID 22347399); TG(16:1(9Z)/22:4(7Z,10Z,13Z,16Z)/O-18:0) (PMID 22347399); TG(16:1(9Z)/22:5(4Z,7Z,10Z,13Z,16Z)/16:1(9Z)) (PMID 22347399); TG(16:1(9Z)/22:5(4Z,7Z,10Z,13Z,16Z)/18:1(11Z)) (PMID 22347399); TG(16:1(9Z)/22:5(4Z,7Z,10Z,13Z,16Z)/18:1(9Z)) (PMID 22347399); TG(16:1(9Z)/22:5(4Z,7Z,10Z,13Z,16Z)/20:1(11Z)) (PMID 22347399); TG(16:1(9Z)/22:5(4Z,7Z,10Z,13Z,16Z)/20:3(5Z,8Z,11Z)) (PMID 22347399); TG(16:1(9Z)/22:5(4Z,7Z,10Z,13Z,16Z)/22:1(13Z)) (PMID 22347399); TG(16:1(9Z)/22:5(4Z,7Z,10Z,13Z,16Z)/24:1(15Z)) (PMID 22347399); TG(16:1(9Z)/22:5(4Z,7Z,10Z,13Z,16Z)/18:2(9Z,12Z)) (PMID 22347399); TG(16:1(9Z)/22:5(4Z,7Z,10Z,13Z,16Z)/18:3(6Z,9Z,12Z)) (PMID 22347399); TG(16:1(9Z)/22:5(4Z,7Z,10Z,13Z,16Z)/20:2n6) (PMID 22347399); TG(16:1(9Z)/22:5(4Z,7Z,10Z,13Z,16Z)/20:3n6) (PMID 22347399); TG(16:1(9Z)/22:5(4Z,7Z,10Z,13Z,16Z)/20:4(5Z,8Z,11Z,14Z)) (PMID 22347399); TG(16:1(9Z)/22:5(4Z,7Z,10Z,13Z,16Z)/22:2(13Z,16Z)) (PMID 22347399); TG(16:1(9Z)/22:5(4Z,7Z,10Z,13Z,16Z)/22:4(7Z,10Z,13Z,16Z)) (PMID 22347399); TG(16:1(9Z)/22:5(4Z,7Z,10Z,13Z,16Z)/22:5(4Z,7Z,10Z,13Z,16Z)) (PMID 22347399); TG(16:1(9Z)/22:5(4Z,7Z,10Z,13Z,16Z)/18:3(9Z,12Z,15Z)) (PMID 22347399); TG(16:1(9Z)/22:5(4Z,7Z,10Z,13Z,16Z)/18:4(6Z,9Z,12Z,15Z)) (PMID 22347399); TG(16:1(9Z)/22:5(4Z,7Z,10Z,13Z,16Z)/20:4(8Z,11Z,14Z,17Z)) (PMID 22347399); TG(16:1(9Z)/22:5(4Z,7Z,10Z,13Z,16Z)/20:5(5Z,8Z,11Z,14Z,17Z)) (PMID 22347399); TG(16:1(9Z)/22:5(4Z,7Z,10Z,13Z,16Z)/22:5(7Z,10Z,13Z,16Z,19Z)) (PMID 22347399); TG(16:1(9Z)/22:5(4Z,7Z,10Z,13Z,16Z)/22:6(4Z,7Z,10Z,13Z,16Z,19Z)) (PMID 22347399); TG(16:1(9Z)/22:5(4Z,7Z,10Z,13Z,16Z)/O-18:0) (PMID 22347399); TG(16:1(9Z)/18:3(9Z,12Z,15Z)/16:1(9Z)) (PMID 22347399); TG(16:1(9Z)/18:3(9Z,12Z,15Z)/18:1(11Z)) (PMID 22347399); TG(16:1(9Z)/18:3(9Z,12Z,15Z)/18:1(9Z)) (PMID 22347399); TG(16:1(9Z)/18:3(9Z,12Z,15Z)/20:1(11Z)) (PMID 22347399); TG(16:1(9Z)/18:3(9Z,12Z,15Z)/20:3(5Z,8Z,11Z)) (PMID 22347399); TG(16:1(9Z)/18:3(9Z,12Z,15Z)/22:1(13Z)) (PMID 22347399); TG(16:1(9Z)/18:3(9Z,12Z,15Z)/24:1(15Z)) (PMID 22347399); TG(16:1(9Z)/18:3(9Z,12Z,15Z)/18:2(9Z,12Z)) (PMID 22347399); TG(16:1(9Z)/18:3(9Z,12Z,15Z)/18:3(6Z,9Z,12Z)) (PMID 22347399); TG(16:1(9Z)/18:3(9Z,12Z,15Z)/20:2n6) (PMID 22347399); TG(16:1(9Z)/18:3(9Z,12Z,15Z)/20:3n6) (PMID 22347399); TG(16:1(9Z)/18:3(9Z,12Z,15Z)/20:4(5Z,8Z,11Z,14Z)) (PMID 22347399); TG(16:1(9Z)/18:3(9Z,12Z,15Z)/22:2(13Z,16Z)) (PMID 22347399); TG(16:1(9Z)/18:3(9Z,12Z,15Z)/22:4(7Z,10Z,13Z,16Z)) (PMID 22347399); TG(16:1(9Z)/18:3(9Z,12Z,15Z)/22:5(4Z,7Z,10Z,13Z,16Z)) (PMID 22347399); TG(16:1(9Z)/18:3(9Z,12Z,15Z)/18:3(9Z,12Z,15Z)) (PMID 22347399); TG(16:1(9Z)/18:3(9Z,12Z,15Z)/18:4(6Z,9Z,12Z,15Z)) (PMID 22347399); TG(16:1(9Z)/18:3(9Z,12Z,15Z)/20:4(8Z,11Z,14Z,17Z)) (PMID 22347399); TG(16:1(9Z)/18:3(9Z,12Z,15Z)/20:5(5Z,8Z,11Z,14Z,17Z)) (PMID 22347399); TG(16:1(9Z)/18:3(9Z,12Z,15Z)/22:5(7Z,10Z,13Z,16Z,19Z)) (PMID 22347399); TG(16:1(9Z)/18:3(9Z,12Z,15Z)/22:6(4Z,7Z,10Z,13Z,16Z,19Z)) (PMID 22347399); TG(16:1(9Z)/18:3(9Z,12Z,15Z)/O-18:0) (PMID 22347399); TG(16:1(9Z)/18:4(6Z,9Z,12Z,15Z)/16:1(9Z)) (PMID 22347399); TG(16:1(9Z)/18:4(6Z,9Z,12Z,15Z)/18:1(11Z)) (PMID 22347399); TG(16:1(9Z)/18:4(6Z,9Z,12Z,15Z)/18:1(9Z)) (PMID 22347399); TG(16:1(9Z)/18:4(6Z,9Z,12Z,15Z)/20:1(11Z)) (PMID 22347399); TG(16:1(9Z)/18:4(6Z,9Z,12Z,15Z)/20:3(5Z,8Z,11Z)) (PMID 22347399); TG(16:1(9Z)/18:4(6Z,9Z,12Z,15Z)/22:1(13Z)) (PMID 22347399); TG(16:1(9Z)/18:4(6Z,9Z,12Z,15Z)/24:1(15Z)) (PMID 22347399); TG(16:1(9Z)/18:4(6Z,9Z,12Z,15Z)/18:2(9Z,12Z)) (PMID 22347399); TG(16:1(9Z)/18:4(6Z,9Z,12Z,15Z)/18:3(6Z,9Z,12Z)) (PMID 22347399); TG(16:1(9Z)/18:4(6Z,9Z,12Z,15Z)/20:2n6) (PMID 22347399); TG(16:1(9Z)/18:4(6Z,9Z,12Z,15Z)/20:3n6) (PMID 22347399); TG(16:1(9Z)/18:4(6Z,9Z,12Z,15Z)/20:4(5Z,8Z,11Z,14Z)) (PMID 22347399); TG(16:1(9Z)/18:4(6Z,9Z,12Z,15Z)/22:2(13Z,16Z)) (PMID 22347399); TG(16:1(9Z)/18:4(6Z,9Z,12Z,15Z)/22:4(7Z,10Z,13Z,16Z)) (PMID 22347399); TG(16:1(9Z)/18:4(6Z,9Z,12Z,15Z)/22:5(4Z,7Z,10Z,13Z,16Z)) (PMID 22347399); TG(16:1(9Z)/18:4(6Z,9Z,12Z,15Z)/18:3(9Z,12Z,15Z)) (PMID 22347399); TG(16:1(9Z)/18:4(6Z,9Z,12Z,15Z)/18:4(6Z,9Z,12Z,15Z)) (PMID 22347399); TG(16:1(9Z)/18:4(6Z,9Z,12Z,15Z)/20:4(8Z,11Z,14Z,17Z)) (PMID 22347399); TG(16:1(9Z)/18:4(6Z,9Z,12Z,15Z)/20:5(5Z,8Z,11Z,14Z,17Z)) (PMID 22347399); TG(16:1(9Z)/18:4(6Z,9Z,12Z,15Z)/22:5(7Z,10Z,13Z,16Z,19Z)) (PMID 22347399); TG(16:1(9Z)/18:4(6Z,9Z,12Z,15Z)/22:6(4Z,7Z,10Z,13Z,16Z,19Z)) (PMID 22347399); TG(16:1(9Z)/18:4(6Z,9Z,12Z,15Z)/O-18:0) (PMID 22347399); TG(16:1(9Z)/20:4(8Z,11Z,14Z,17Z)/16:1(9Z)) (PMID 22347399); TG(16:1(9Z)/20:4(8Z,11Z,14Z,17Z)/18:1(11Z)) (PMID 22347399); TG(16:1(9Z)/20:4(8Z,11Z,14Z,17Z)/18:1(9Z)) (PMID 22347399); TG(16:1(9Z)/20:4(8Z,11Z,14Z,17Z)/20:1(11Z)) (PMID 22347399); TG(16:1(9Z)/20:4(8Z,11Z,14Z,17Z)/20:3(5Z,8Z,11Z)) (PMID 22347399); TG(16:1(9Z)/20:4(8Z,11Z,14Z,17Z)/22:1(13Z)) (PMID 22347399); TG(16:1(9Z)/20:4(8Z,11Z,14Z,17Z)/24:1(15Z)) (PMID 22347399); TG(16:1(9Z)/20:4(8Z,11Z,14Z,17Z)/18:2(9Z,12Z)) (PMID 22347399); TG(16:1(9Z)/20:4(8Z,11Z,14Z,17Z)/18:3(6Z,9Z,12Z)) (PMID 22347399); TG(16:1(9Z)/20:4(8Z,11Z,14Z,17Z)/20:2n6) (PMID 22347399); TG(16:1(9Z)/20:4(8Z,11Z,14Z,17Z)/20:3n6) (PMID 22347399); TG(16:1(9Z)/20:4(8Z,11Z,14Z,17Z)/20:4(5Z,8Z,11Z,14Z)) (PMID 22347399); TG(16:1(9Z)/20:4(8Z,11Z,14Z,17Z)/22:2(13Z,16Z)) (PMID 22347399); TG(16:1(9Z)/20:4(8Z,11Z,14Z,17Z)/22:4(7Z,10Z,13Z,16Z)) (PMID 22347399)